One subsystem of AGORA2 Staphylococcus aureus M0510, a genome-scale metabolic model of Staphylococcus aureus M0510, version 2.01: 10 reactions and 10 genes.

1. glutamate-1-semialdehyde aminotransferase, EC 5.4.3.8
   L-Glutamate 1-semialdehyde <=> 5-Amino-4-oxopentanoate  (cytosol)
   Genes: UIE_RS10315 or UIE_RS11475
   MetaNetX MNXR2422

2. Porphobilinogen Synthase, EC 4.2.1.24
   2 5-Amino-4-oxopentanoate => 2 H2O + H+ + Porphobilinogen  (cytosol)
   Genes: UIE_RS10320
   Rhea 24067; KEGG R00036; MetaNetX MNXR103095

3. Hydroxymethylbilane Synthase, EC 2.5.1.61, 4.3.1.8
   H2O + 4 Porphobilinogen => Hydroxymethylbilane + 4 Ammonium  (cytosol)
   Genes: UIE_RS10330
   Rhea 13188; KEGG R00084; MetaNetX MNXR100658

4. Uroporphyrinogen-Iii Synthase, EC 4.2.1.75
   Hydroxymethylbilane => H2O + Uroporphyrinogen III  (cytosol)
   Genes: UIE_RS10325
   KEGG R03165; MetaNetX MNXR105139

5. Uroporphyrinogen Decarboxylase (Uroporphyrinogen Iii), EC 4.1.1.37
   4 H+ + Uroporphyrinogen III => 4 CO2 + Coproporphyrinogen III  (cytosol)
   Genes: UIE_RS11175
   KEGG R03197; MetaNetX MNXR105140

6. Coproporphyrinogen Oxidase (O2 Required), EC 1.3.3.3
   Coproporphyrinogen III + 2 H+ + O2 => 2 CO2 + 2 H2O + Protoporphyrinogen IX  (cytosol)
   Genes: UIE_RS09915
   Rhea 18260; KEGG R03220; MetaNetX MNXR96880

7. protoporphyrin hydrolase, EC 1.3.3.4
   3 O2 + 2 Protoporphyrinogen IX => 6 H2O + 2 Protoporphyrin  (cytosol)
   Genes: UIE_RS11165
   MetaNetX MNXR69777

8. Ferrochelatase, Cytosol
   Fe2+ + Protoporphyrin => 2 H+ + Protoheme  (cytosol)
   Genes: UIE_RS11170
   MetaNetX MNXR70157

9. Heme O synthase, EC 2.5.1.-
   Farnesyl diphosphate + H2O + Protoheme => Heme O + Diphosphate  (cytosol)
   Genes: UIE_RS07070
   MetaNetX MNXR83103

10. uroporphyrinogen decarboxylase (uroporphyrinogen I), EC 4.1.1.37
   UroporphyrinogenI + 4 H+ => 4 CO2 + Coproporphyrinogen I  (cytosol)
   Genes: UIE_RS11175
   MetaNetX MNXR5289

Genes: UIE_RS09915, UIE_RS11170, UIE_RS10315, UIE_RS11475, UIE_RS07070, UIE_RS10330, UIE_RS10320, UIE_RS11165, UIE_RS10325, UIE_RS11175

Subsystem: Heme synthesis